One subsystem of BiGGr 562_29111, a genome-scale metabolic model of Escherichia coli (genome 562.29111): 39 reactions and 11 genes.
The model file names no subsystems; reactions are grouped by the subsystem or pathway that their identifiers have in BiGG, VMH, KEGG or MetaCyc, so a group may be only a fragment of its pathway.

1. Glycerophosphodiester phosphodiesterase (Glycerophosphocholine), EC 3.1.4.2, 3.1.4.46
   choline alfoscerate + H2O → choline + sn-glycerol 3-phosphate(2-) + hydron  (cytosol)
   Genes: GABKBJOC_02034

2. CDP-diacylglycerol synthetase (n-C16:0), EC 2.7.7.41
   CTP(4-) + hydron + 1,2-dihexadecanoyl-sn-glycerol-3-phosphate(2-) → CDP-dipalmitoyl-sn-glycerol(2-) + diphosphate(3-)  (cytosol)
   Genes: GABKBJOC_03339

3. CDP-Diacylglycerol pyrophostatase (n-C16:0), EC 3.6.1.26
   CDP-dipalmitoyl-sn-glycerol(2-) + H2O → cytidine 5'-monophosphate(2-) + 2 hydron + 1,2-dihexadecanoyl-sn-glycerol-3-phosphate(2-)  (cytosol)
   Genes: GABKBJOC_02171

4. aldose reductase (acetol)
   hydroxyacetone + hydron + NADH(2-) → (R)-propane-1,2-diol + NAD(1-)  (cytosol)
   Genes: GABKBJOC_02589

5. Phosphatidate phosphatase (n-C16:0), EC 3.1.3.4
   H2O + 1,2-dihexadecanoyl-sn-glycerol-3-phosphate(2-) → 1,2-dipalmitoyl-sn-glycerol + phosphate  (cytosol)
   Genes: GABKBJOC_04924

6. diacylglycerol kinase (n-C16:0), EC 2.7.1.107
   1,2-dipalmitoyl-sn-glycerol + ATP(4-) → ADP(3-) + hydron + 1,2-dihexadecanoyl-sn-glycerol-3-phosphate(2-)  (cytosol)
   Genes: GABKBJOC_02700

7. Glycerophosphodiester phosphodiesterase (Glycerophosphoinositol), EC 3.1.4.44
   1-(sn-glycero-3-O-phosphonato)-1D-myo-inositol + H2O → sn-glycerol 3-phosphate(2-) + hydron + myo-inositol  (cytosol)
   Genes: GABKBJOC_02034

8. Glycerophosphodiester phosphodiesterase (Glycerophosphocholine), EC 3.1.4.2, 3.1.4.46
   choline alfoscerate + H2O → choline + sn-glycerol 3-phosphate(2-) + hydron  (periplasm)
   Genes: GABKBJOC_00625

9. Glycerophosphodiester phosphodiesterase (Glycerophosphoinositol), EC 3.1.4.44
   1-(sn-glycero-3-O-phosphonato)-1D-myo-inositol + H2O → sn-glycerol 3-phosphate(2-) + hydron + myo-inositol  (periplasm)
   Genes: GABKBJOC_00625

10. Glycerophosphodiester phosphodiesterase (Glycerophosphoserine), EC 3.1.4.46
   sn-glycero-3-phosphoserine(1-) + H2O → sn-glycerol 3-phosphate(2-) + hydron + L-serine  (periplasm)
   Genes: GABKBJOC_00625

11. Glycerophosphodiester phosphodiesterase (Glycerophosphoglycerol), EC 3.1.4.46
   sn-glycero-3-phosphoglycerol(1-) + H2O → sn-glycerol 3-phosphate(2-) + glycerol + hydron  (cytosol)
   Genes: GABKBJOC_02034

12. Lysophospholipase L2 (2-acylglycerophosphoethanolamine, n-C14:0)
   PE(0:0/14:0) + H2O → glycerophosphatidylethanolamine + hydron + tetradecanoate  (cytosol)
   Genes: GABKBJOC_02271

13. Glycerophosphodiester phosphodiesterase (Glycerophosphoethanolamine), EC 3.1.4.2, 3.1.4.46
   glycerophosphatidylethanolamine + H2O → ethanolaminium(1+) + sn-glycerol 3-phosphate(2-) + hydron  (cytosol)
   Genes: GABKBJOC_02034

14. Phospholipase A1 (phosphatidylethanolamine, n-C16:0) (periplasm), EC 3.1.1.32
   H2O + 1,2-dihexadecanoyl-sn-glycero-3-phosphoethanolamine zwitterion → 2-hexadecanoyl-sn-glycero-3-phosphoethanolamine zwitterion + hydron + hexadecanoate  (periplasm)
   Genes: GABKBJOC_02275

15. Lysophospholipase L2 (2-acylglycerophosphoethanolamine, n-C18:0), EC 3.1.1.5
   2-octadecanoyl-sn-glycero-3-phosphoethanolamine + H2O → glycerophosphatidylethanolamine + hydron + octadecanoate  (cytosol)
   Genes: GABKBJOC_02271

16. 2-acyl-glycerophospho-ethanolamine acyltransferase (n-C18:0), EC 2.3.1.40
   2-octadecanoyl-sn-glycero-3-phosphoethanolamine + ATP(4-) + octadecanoate → adenosine 5'-monophosphate(2-) + 1,2-distearoylphosphatidylethanolamine zwitterion + diphosphate(3-)  (cytosol)
   Genes: GABKBJOC_01302

17. Phospholipase A1 (phosphatidylethanolamine, n-C18:0) (periplasm), EC 3.1.1.32
   H2O + 1,2-distearoylphosphatidylethanolamine zwitterion → 2-octadecanoyl-sn-glycero-3-phosphoethanolamine + hydron + octadecanoate  (periplasm)
   Genes: GABKBJOC_02275

18. Phosphatidate phosphatase (periplasmic, n-C14:0)
   H2O + 1,2-dimyrsitoylphosphatidate(2-) → 1,2 ditetradecanoylglycerol + phosphate  (periplasm)
   Genes: GABKBJOC_04924

19. Phosphatidate phosphatase (periplasmic, n-C16:0), EC 3.1.3.4
   H2O + 1,2-dihexadecanoyl-sn-glycerol-3-phosphate(2-) → 1,2-dipalmitoyl-sn-glycerol + phosphate  (periplasm)
   Genes: GABKBJOC_04924

20. Glycerophosphodiester phosphodiesterase (Glycerophosphoserine), EC 3.1.4.46
   sn-glycero-3-phosphoserine(1-) + H2O → sn-glycerol 3-phosphate(2-) + hydron + L-serine  (cytosol)
   Genes: GABKBJOC_02034

21. Lysophospholipase L1 (2-acylglycerophosphoglycerol, n-C18:0) (periplasm)
   1-octadecanoyl-sn-glycero-3-phospho-(1'-sn-glycerol)(1-) + H2O → sn-glycero-3-phosphoglycerol(1-) + hydron + octadecanoate  (periplasm)
   Genes: GABKBJOC_03714

22. Glycerophosphodiester phosphodiesterase (Glycerophosphoglycerol), EC 3.1.4.46
   sn-glycero-3-phosphoglycerol(1-) + H2O → sn-glycerol 3-phosphate(2-) + glycerol + hydron  (periplasm)
   Genes: GABKBJOC_00625

23. Lysophospholipase L1 (2-acylglycerophosphoglycerol, n-C16:0) (periplasm)
   1-hexadecanoyl-sn-glycero-3-phospho-(1'-sn-glycerol)(1-) + H2O → sn-glycero-3-phosphoglycerol(1-) + hydron + hexadecanoate  (periplasm)
   Genes: GABKBJOC_03714

24. Phospholipase A2 (phosphatidylethanolamine, n-C16:0) (periplasm)
   H2O + 1,2-dihexadecanoyl-sn-glycero-3-phosphoethanolamine zwitterion → 1-hexadecanoyl-sn-glycero-3-phosphoethanolamine zwitterion + hydron + hexadecanoate  (periplasm)
   Genes: GABKBJOC_02275

25. Lysophospholipase L1 (2-acylglycerophosphoethanolamine, n-C16:0) (periplasm)
   1-hexadecanoyl-sn-glycero-3-phosphoethanolamine zwitterion + H2O → glycerophosphatidylethanolamine + hydron + hexadecanoate  (periplasm)
   Genes: GABKBJOC_03714

26. Glycerophosphodiester phosphodiesterase (Glycerophosphoethanolamine), EC 3.1.4.2, 3.1.4.46
   glycerophosphatidylethanolamine + H2O → ethanolaminium(1+) + sn-glycerol 3-phosphate(2-) + hydron  (periplasm)
   Genes: GABKBJOC_00625

27. Lysophospholipase L1 (2-acylglycerophosphotidate, n-C18:0) (periplasm), EC 3.1.1.5
   1-stearoyl-sn-glycero-3-phosphate(2-) + H2O → sn-glycerol 3-phosphate(2-) + hydron + octadecanoate  (periplasm)
   Genes: GABKBJOC_03714

28. Lysophospholipase L1 (2-acylglycerophosphoethanolamine, n-C14:0) (periplasm)
   1-myristoyl-sn-glycero-3-phosphoethanolamine zwitterion + H2O → glycerophosphatidylethanolamine + hydron + tetradecanoate  (periplasm)
   Genes: GABKBJOC_03714

29. Lysophospholipase L1 (2-acylglycerophosphoglycerol, n-C14:0) (periplasm)
   1-tetradecanoyl-sn-glycero-3-phospho-(1'-sn-glycerol)(1-) + H2O → sn-glycero-3-phosphoglycerol(1-) + hydron + tetradecanoate  (periplasm)
   Genes: GABKBJOC_03714

30. Lysophospholipase L2 (2-acylglycerophosphoethanolamine, n-C16:0), EC 3.1.1.5
   2-hexadecanoyl-sn-glycero-3-phosphoethanolamine zwitterion + H2O → glycerophosphatidylethanolamine + hydron + hexadecanoate  (cytosol)
   Genes: GABKBJOC_02271

31. 2-acyl-glycerophospho-ethanolamine acyltransferase (n-C16:0), EC 2.3.1.40
   2-hexadecanoyl-sn-glycero-3-phosphoethanolamine zwitterion + ATP(4-) + hexadecanoate → adenosine 5'-monophosphate(2-) + 1,2-dihexadecanoyl-sn-glycero-3-phosphoethanolamine zwitterion + diphosphate(3-)  (cytosol)
   Genes: GABKBJOC_01302

32. Phospholipase A2 (phosphatidate, n-C16:0) (periplasm), EC 3.1.1.4
   H2O + 1,2-dihexadecanoyl-sn-glycerol-3-phosphate(2-) → 1-palmitoyl-sn-glycerol 3-phosphate(2-) + hydron + hexadecanoate  (periplasm)
   Genes: GABKBJOC_02275

33. Lysophospholipase L1 (2-acylglycerophosphotidate, n-C16:0) (periplasm), EC 3.1.1.5
   1-palmitoyl-sn-glycerol 3-phosphate(2-) + H2O → sn-glycerol 3-phosphate(2-) + hydron + hexadecanoate  (periplasm)
   Genes: GABKBJOC_03714

34. Lysophospholipase L1 (2-acylglycerophosphotidate, n-C12:0) (periplasm), EC 3.1.1.5
   1-lauroyl-sn-glycerol 3-phosphate(2-) + H2O → dodecanoate + sn-glycerol 3-phosphate(2-) + hydron  (periplasm)
   Genes: GABKBJOC_03714

35. Lysophospholipase L1 (2-acylglycerophosphoethanolamine, n-C12:0) (periplasm)
   PE(12:0/0:0) + H2O → dodecanoate + glycerophosphatidylethanolamine + hydron  (periplasm)
   Genes: GABKBJOC_03714

36. Phospholipase A2 (phosphatidylethanolamine, n-C18:0) (periplasm)
   H2O + 1,2-distearoylphosphatidylethanolamine zwitterion → 1-stearoyl-sn-glycero-3-phosphoethanolamine + hydron + octadecanoate  (periplasm)
   Genes: GABKBJOC_02275

37. Lysophospholipase L1 (2-acylglycerophosphoethanolamine, n-C18:0) (periplasm)
   1-stearoyl-sn-glycero-3-phosphoethanolamine + H2O → glycerophosphatidylethanolamine + hydron + octadecanoate  (periplasm)
   Genes: GABKBJOC_03714

38. diacylglycerol kinase (n-C14:0)
   1,2 ditetradecanoylglycerol + ATP(4-) → ADP(3-) + hydron + 1,2-dimyrsitoylphosphatidate(2-)  (cytosol)
   Genes: GABKBJOC_02700

39. Phosphatidate phosphatase (n-C14:0)
   H2O + 1,2-dimyrsitoylphosphatidate(2-) → 1,2 ditetradecanoylglycerol + phosphate  (cytosol)
   Genes: GABKBJOC_04924

Genes: GABKBJOC_02034, GABKBJOC_00625, GABKBJOC_02271, GABKBJOC_02275, GABKBJOC_01302, GABKBJOC_03339, GABKBJOC_04924, GABKBJOC_02171, GABKBJOC_02589, GABKBJOC_03714, GABKBJOC_02700

Subsystem: Glycerophospholipid metabolism